One subsystem of Synechocystis sp. PCC 6803 (krotlkpt/syn6803), a genome-scale metabolic model of Synechocystis sp. PCC 6803: 5 reactions and 7 genes.
The model file names no subsystems; reactions are grouped by the subsystem or pathway that their identifiers have in BiGG, VMH, KEGG or MetaCyc, so a group may be only a fragment of its pathway.

1. BT0014, EC 2.8.1.6
   Hydrogen sulfide_cyt + 2 Reduced ferredoxin_cyt + 2 S-Adenosyl-L-methionine_cyt + Dethiobiotin_cyt → 2 Oxidized ferredoxin_cyt + 2 5'-Deoxyadenosine_cyt + Biotin_cyt + 2 L-Methionine_cyt  (cytosol)
   Genes: slr1364

2. BT0015, EC 6.3.4.15
   ATP_cyt + Biotin_cyt → Diphosphate_cyt + Biotinyl-5'-AMP_cyt  (cytosol)
   Genes: sll1655

3. BT0003, EC 1.1.1.100
   NADPH_cyt + H+_cyt + 3-Ketoglutaryl-[acp] methyl ester_cyt ⇌ NADP+_cyt + 3-Hydroxyglutaryl-[acp] methyl ester_cyt  (cytosol)
   Genes: sll5079 or slr0886 or slr1994

4. BT0007, EC 1.1.1.100
   H+_cyt + NADPH_cyt + 3-Ketopimeloyl-[acp] methyl ester_cyt ⇌ NADP+_cyt + 3-Hydroxypimeloyl-[acp] methyl ester_cyt  (cytosol)
   Genes: sll5079 or slr0886 or slr1994

5. BT0006, EC 2.3.1.179
   Glutaryl-[acp] methyl ester_cyt + Malonyl-[acyl-carrier protein]_cyt → 3-Ketopimeloyl-[acp] methyl ester_cyt + Acyl-carrier protein_cyt + CO2_cyt  (cytosol)
   Genes: sll1069 or slr1332

Subsystem: Biotin metabolism